Pyrimidine metabolism in Yarrowia lipolytica
Subsystem of v4.1.2 (Halion1/dFBA-Y.lipo), a genome-scale metabolic model of Yarrowia lipolytica. It holds 77 reactions and 29 genes.

1. ATPase, cytosolic (y000227), EC 3.6.1.5, 3.6.3.6
   ATP [cytoplasm] + H2O [cytoplasm] => ADP [cytoplasm] + H+ [extracellular] + phosphate [cytoplasm]
   Genes: YALI0B22066g
   Evidence: PMID 10409709
   Note: Reaction included due to orthology and bidirectional BLAST with S. cerevisiae gene, added by getModelFromHomology, manual curated grRules

2. carbamoyl-phosphate synthase (glutamine-hydrolysing) (y000250), EC 2.1.3.2, 6.3.5.5
   2 ATP + bicarbonate + H2O + L-glutamine => 2 ADP + carbamoyl phosphate + 2 H+ + L-glutamate + phosphate  (cytoplasm)
   Genes: YALI0E09493g or (YALI0C23969g and YALI0D07370g)
   KEGG R00575
   Note: Reaction included due to orthology and bidirectional BLAST with S. cerevisiae gene, added by getModelFromHomology, manual curated grRules

3. aspartate carbamoyltransferase (y000214), EC 2.1.3.2, 6.3.5.5
   carbamoyl phosphate + L-aspartate => H+ + N-carbamoyl-L-aspartate + phosphate  (cytoplasm)
   Genes: YALI0C23969g or YALI0D07370g or YALI0E09493g
   KEGG R01397
   Note: Reaction included due to bidirectional BLAST with S. cerevisiae gene, added by getModelFromHomology

4. dihydroorotase (y000349), EC 3.5.2.3
   (S)-dihydroorotate + H2O <=> H+ + N-carbamoyl-L-aspartate  (cytoplasm)
   Genes: YALI0F22781g
   Evidence: PMID 2897615
   KEGG R01993
   Note: Reaction included due to orthology and bidirectional BLAST with S. cerevisiae gene, added by getModelFromHomology

5. cytidine deaminase (y000314), EC 3.5.4.5
   cytidine + H+ + H2O => ammonium + uridine  (cytoplasm)
   Genes: YALI0D17072g
   Note: Reaction included due to orthology with S. cerevisiae gene, added by getModelFromHomology

6. uridine kinase (ATP:uridine) (y001077), EC 2.7.1.48
   ATP + uridine => ADP + H+ + UMP  (cytoplasm)
   Genes: YALI0E31009g
   KEGG R00964
   Note: Reaction included due to orthology and bidirectional BLAST with S. cerevisiae gene, added by getModelFromHomology

7. UMP kinase (y001072), EC 2.7.4.14
   ATP + UMP => ADP + UDP  (cytoplasm)
   Genes: YALI0F09339g
   KEGG R00158
   Note: Reaction included due to orthology and bidirectional BLAST with S. cerevisiae gene, added by getModelFromHomology

8. UTP:uridine 5'-phosphotransferase (y200025), EC 2.7.1.48
   uridine + UTP <=> H+ + UDP + UMP  (cytoplasm)
   Genes: YALI0E31009g
   Note: Reaction curated by previous model reconstruction (iNL895, iYL619_PCP, etc.)

9. ITP:uridine 5'-phosphotransferase (y200026), EC 2.7.1.48
   ITP + uridine <=> H+ + IDP + UMP  (cytoplasm)
   Genes: YALI0E31009g
   Note: Reaction curated by previous model reconstruction (iNL895, iYL619_PCP, etc.)

10. nucleoside diphosphatase (y000793), EC 3.6.1.5
   H2O + IDP => H+ + IMP + phosphate  (cytoplasm)
   Genes: YALI0C19712g
   KEGG R00961
   Note: Reaction included due to orthology and bidirectional BLAST with S. cerevisiae gene, added by getModelFromHomology

11. nucleoside diphosphate kinase (y000801), EC 2.7.4.6
   ATP + IDP => ADP + ITP  (cytoplasm)
   Genes: YALI0F09229g
   KEGG R00722
   Note: Reaction included due to orthology with S. cerevisiae gene, added by getModelFromHomology

12. nucleoside triphosphatase (y000807), EC 3.6.1.5
   H2O + ITP => H+ + IDP + phosphate  (cytoplasm)
   Genes: YALI0C19712g
   Note: Reaction included due to orthology and bidirectional BLAST with S. cerevisiae gene, added by getModelFromHomology

13. ITP:cytidine 5'-phosphotransferase (y200024), EC 2.7.1.48
   cytidine + ITP <=> CMP + H+ + IDP  (cytoplasm)
   Genes: YALI0E31009g
   Note: Reaction curated by previous model reconstruction (iNL895, iYL619_PCP, etc.)

14. dATP:uridine 5'-phosphotransferase (y200028), EC 2.7.1.48
   dATP + uridine <=> dADP + H+ + UMP  (cytoplasm)
   Genes: YALI0E31009g
   Note: Reaction curated by previous model reconstruction (iNL895, iYL619_PCP, etc.)

15. nucleoside diphosphate kinase (y000796), EC 2.7.4.6
   ATP + dADP => ADP + dATP  (cytoplasm)
   Genes: YALI0F09229g
   KEGG R01137
   Note: Reaction included due to orthology with S. cerevisiae gene, added by getModelFromHomology

16. dATP:cytidine 5'-phosphotransferase (y200027), EC 2.7.1.48
   cytidine + dATP <=> CMP + dADP + H+  (cytoplasm)
   Genes: YALI0E31009g
   Note: Reaction curated by previous model reconstruction (iNL895, iYL619_PCP, etc.)

17. dGTP:uridine 5'-phosphotransferase (y200029), EC 2.7.1.48
   dGTP + uridine <=> dGDP + H+ + UMP  (cytoplasm)
   Genes: YALI0E31009g
   Note: Reaction curated by previous model reconstruction (iNL895, iYL619_PCP, etc.)

18. nucleoside diphosphate kinase (y000798), EC 2.7.4.6
   ATP + dGDP => ADP + dGTP  (cytoplasm)
   Genes: YALI0F09229g
   KEGG R01857
   Note: Reaction included due to orthology with S. cerevisiae gene, added by getModelFromHomology

19. dGTP:cytidine 5'-phosphotransferase (y200030), EC 2.7.1.48
   cytidine + dGTP <=> CMP + dGDP + H+  (cytoplasm)
   Genes: YALI0E31009g
   Note: Reaction curated by previous model reconstruction (iNL895, iYL619_PCP, etc.)

20. dTTP:uridine 5'-phosphotransferase (y200032), EC 2.7.1.48
   dTTP + uridine <=> dTDP + H+ + UMP  (cytoplasm)
   Genes: YALI0E31009g
   Note: Reaction curated by previous model reconstruction (iNL895, iYL619_PCP, etc.)

21. nucleoside diphosphate kinase (y000799), EC 2.7.4.6
   ATP + dTDP => ADP + dTTP  (cytoplasm)
   Genes: YALI0F09229g
   KEGG R02093
   Note: Reaction included due to orthology with S. cerevisiae gene, added by getModelFromHomology

22. dTTP:cytidine 5'-phosphotransferase (y200031), EC 2.7.1.48
   cytidine + dTTP <=> CMP + dTDP + H+  (cytoplasm)
   Genes: YALI0E31009g
   Note: Reaction curated by previous model reconstruction (iNL895, iYL619_PCP, etc.)

23. dTDP phosphohydrolase (y300074), EC 3.6.1.5
   dTDP + H2O => dTMP + H+ + phosphate  (cytoplasm)
   Genes: YALI0C19712g
   Note: Reaction included from KEGG

24. dTMP kinase (y000363), EC 2.7.4.9
   ATP + dTMP => ADP + dTDP  (cytoplasm)
   Genes: YALI0C13354g
   KEGG R02094
   Note: Reaction included due to orthology and bidirectional BLAST with S. cerevisiae gene, added by getModelFromHomology

25. dTTP nucleotidohydrolase (y300075), EC 3.6.1.5
   dTTP + H2O => dTDP + H+ + phosphate  (cytoplasm)
   Genes: YALI0C19712g
   Note: Reaction included from KEGG

26. dCTP:uridine 5'-phosphotransferase (y200033), EC 2.7.1.48
   dCTP + uridine <=> dCDP + H+ + UMP  (cytoplasm)
   Genes: YALI0E31009g
   Note: Reaction curated by previous model reconstruction (iNL895, iYL619_PCP, etc.)

27. nucleoside diphosphate kinase (y000797), EC 2.7.4.6
   ATP + dCDP => ADP + dCTP  (cytoplasm)
   Genes: YALI0F09229g
   KEGG R02326
   Note: Reaction included due to orthology with S. cerevisiae gene, added by getModelFromHomology

28. dCTP deaminase (y000327), EC 3.5.4.12
   dCTP + H+ + H2O => ammonium + dUTP  (cytoplasm)
   Genes: YALI0C23210g
   Note: Reaction included due to orthology and bidirectional BLAST with S. cerevisiae gene, added by getModelFromHomology

29. dUTP diphosphatase (y000364), EC 3.6.1.23
   dUTP + H2O => diphosphate + dUMP + H+  (cytoplasm)
   Genes: YALI0F19448g
   KEGG R02100
   Note: Reaction included due to orthology with S. cerevisiae gene, added by getModelFromHomology

30. dCMP deaminase (y000326), EC 3.5.4.12
   dCMP + H+ + H2O <=> ammonium + dUMP  (cytoplasm)
   Genes: YALI0C23210g
   Note: Reaction included due to orthology and bidirectional BLAST with S. cerevisiae gene, added by getModelFromHomology

31. thymidylate synthase (y001045), EC 2.1.1.45
   5,10-methylenetetrahydrofolate + dUMP => dihydrofolic acid + dTMP  (cytoplasm)
   Genes: YALI0C10901g
   KEGG R02101
   Note: Reaction included due to orthology and bidirectional BLAST with S. cerevisiae gene, added by getModelFromHomology

32. uridylate kinase (dUMP) (y001079), EC 2.7.4.14
   ATP + dUMP => ADP + dUDP  (cytoplasm)
   Genes: YALI0F09339g
   KEGG R02098
   Note: Reaction included due to orthology and bidirectional BLAST with S. cerevisiae gene, added by getModelFromHomology

33. nucleoside diphosphate kinase (y000803), EC 2.7.4.6
   ATP + dUDP <=> ADP + dUTP  (cytoplasm)
   Genes: YALI0F09229g
   KEGG R02331
   Note: Reaction included due to orthology with S. cerevisiae gene, added by getModelFromHomology

34. dUTP:uridine 5'-phosphotransferase (y200034), EC 2.7.1.48
   dUTP + uridine <=> dUDP + H+ + UMP  (cytoplasm)
   Genes: YALI0E31009g
   Note: Reaction curated by previous model reconstruction (iNL895, iYL619_PCP, etc.)

35. dUTP:cytidine 5'-phosphotransferase (y200036), EC 2.7.1.48
   cytidine + dUTP <=> CMP + dUDP + H+  (cytoplasm)
   Genes: YALI0E31009g
   Note: Reaction curated by previous model reconstruction (iNL895, iYL619_PCP, etc.)

36. dCTP:cytidine 5'-phosphotransferase (y200035), EC 2.7.1.48
   cytidine + dCTP <=> CMP + dCDP + H+  (cytoplasm)
   Genes: YALI0E31009g
   Note: Reaction curated by previous model reconstruction (iNL895, iYL619_PCP, etc.)

37. uridine kinase (GTP:uridine) (y001078), EC 2.7.1.48
   GTP + uridine => GDP + H+ + UMP  (cytoplasm)
   Genes: YALI0E31009g
   KEGG R00968
   Note: Reaction included due to orthology and bidirectional BLAST with S. cerevisiae gene, added by getModelFromHomology

38. uridine hydrolase (y004045), EC 3.2.2.3
   H2O + uridine => D-ribose + uracil  (cytoplasm)
   Genes: YALI0F03597g
   Evidence: PMID 23670538
   Note: Reaction included due to orthology and bidirectional BLAST with S. cerevisiae gene, added by getModelFromHomology

39. uracil phosphoribosyltransferase (y001074), EC 2.4.2.9
   PRPP + uracil => diphosphate + UMP  (cytoplasm)
   Genes: YALI0F31273g
   KEGG R00966
   Note: Reaction included due to orthology and bidirectional BLAST with S. cerevisiae gene, added by getModelFromHomology

40. cytidine kinase (GTP) (y000315), EC 2.7.1.48
   cytidine + GTP => CMP + GDP + H+  (cytoplasm)
   Genes: YALI0E31009g
   KEGG R00517
   Note: Reaction included due to orthology and bidirectional BLAST with S. cerevisiae gene, added by getModelFromHomology

41. cytosine deaminase (y000318), EC 3.5.4.1
   cytosine + H+ + H2O => ammonium + uracil  (cytoplasm)
   Genes: YALI0F22517g
   Note: Reaction included due to orthology with S. cerevisiae gene, added by getModelFromHomology

42. deoxycytidine deaminase (y000329), EC 3.5.4.5
   deoxycytidine + H+ + H2O => 2'-deoxyuridine + ammonium  (cytoplasm)
   Genes: YALI0D17072g
   Note: Reaction included due to orthology with S. cerevisiae gene, added by getModelFromHomology

43. dihydoorotic acid dehydrogenase (y000453), EC 1.3.98.1
   (S)-dihydroorotate + fumarate => orotate + succinate  (cytoplasm)
   Genes: YALI0D18920g
   Evidence: PMID 1409592
   KEGG R01867
   Note: Identified by MENECO to produce biomass components

44. orotate phosphoribosyltransferase (y000820), EC 2.4.2.10
   diphosphate + orotidine 5'-(dihydrogen phosphate) <=> orotate + PRPP  (cytoplasm)
   Genes: YALI0F21527g
   KEGG R01870
   Note: Reaction included due to orthology and bidirectional BLAST with S. cerevisiae gene, added by getModelFromHomology

45. L-allo-threonine dehydrogenase (y000676), EC 1.1.1.381
   L-allothreonine + NADP(+) <=> H+ + L-2-amino-3-oxobutanoate + NADPH  (cytoplasm)
   Genes: YALI0C07414g
   Evidence: PMID 12535615
   Note: Reaction included due to orthology and bidirectional BLAST with S. cerevisiae gene, added by getModelFromHomology

46. L-serine dehydrogenase (y000690), EC 1.1.1.381
   L-serine + NADP(+) => H+ + L-alpha-formylglycine + NADPH  (cytoplasm)
   Genes: YALI0C07414g
   Evidence: PMID 12535615
   KEGG R06126
   Note: Reaction included due to orthology and bidirectional BLAST with S. cerevisiae gene, added by getModelFromHomology

47. nucleoside diphosphatase (y000788), EC 3.6.1.5
   ADP + H2O => AMP + H+ + phosphate  (cytoplasm)
   Genes: YALI0C19712g
   Evidence: PMID 10409709
   KEGG R00122
   Note: Reaction included due to orthology and bidirectional BLAST with S. cerevisiae gene, added by getModelFromHomology

48. nucleoside diphosphatase (y000789), EC 3.6.1.5
   GDP + H2O => GMP + H+ + phosphate  (cytoplasm)
   Genes: YALI0C19712g
   Evidence: PMID 10409709
   KEGG R00328
   Note: Reaction included due to orthology and bidirectional BLAST with S. cerevisiae gene, added by getModelFromHomology

49. nucleoside diphosphatase (y000790), EC 3.6.1.5
   H2O + UDP => H+ + phosphate + UMP  (cytoplasm)
   Genes: YALI0C19712g
   Evidence: PMID 10409709
   KEGG R00155
   Note: Reaction included due to orthology and bidirectional BLAST with S. cerevisiae gene, added by getModelFromHomology

50. nucleoside diphosphate kinase (y000800), EC 2.7.4.6
   ATP + GDP => ADP + GTP  (cytoplasm)
   Genes: YALI0F09229g
   KEGG R00330
   Note: Reaction included due to orthology with S. cerevisiae gene, added by getModelFromHomology

51. nucleoside diphosphate kinase (y000802), EC 2.7.4.6
   ATP + dIDP <=> ADP + dITP  (cytoplasm)
   Genes: YALI0F09229g
   KEGG R03530
   Note: Reaction included due to orthology with S. cerevisiae gene, added by getModelFromHomology

52. nucleoside triphosphatase (y000804), EC 3.6.1.5
   GTP + H2O => GDP + H+ + phosphate  (cytoplasm)
   Genes: YALI0C19712g
   Evidence: PMID 10409709
   Note: Reaction included due to orthology and bidirectional BLAST with S. cerevisiae gene, added by getModelFromHomology

53. nucleoside-diphosphate kinase (ATP:UDP) (y000811), EC 2.7.4.6
   ATP + UDP => ADP + UTP  (cytoplasm)
   Genes: YALI0F09229g
   KEGG R00156
   Note: Reaction included due to orthology with S. cerevisiae gene, added by getModelFromHomology

54. CTP synthase (glutamine) (y000306), EC 6.3.4.2
   ATP + H2O + L-glutamine + UTP => ADP + CTP + 2 H+ + L-glutamate + phosphate  (cytoplasm)
   Genes: YALI0B05368g
   KEGG R00573
   Note: Reaction included due to orthology and bidirectional BLAST with S. cerevisiae gene, added by getModelFromHomology

55. nucleoside triphosphatase (y000806), EC 3.6.1.5
   CTP + H2O => CDP + H+ + phosphate  (cytoplasm)
   Genes: YALI0C19712g
   KEGG R00569
   Note: Reaction included due to orthology and bidirectional BLAST with S. cerevisiae gene, added by getModelFromHomology

56. nucleoside diphosphatase (y000792), EC 3.6.1.5
   CDP + H2O => CMP + H+ + phosphate  (cytoplasm)
   Genes: YALI0C19712g
   KEGG R00514
   Note: Reaction included due to orthology and bidirectional BLAST with S. cerevisiae gene, added by getModelFromHomology

57. nucleoside diphosphate kinase (y000795), EC 2.7.4.6
   ATP + CDP => ADP + CTP  (cytoplasm)
   Genes: YALI0F09229g
   KEGG R00570
   Note: Reaction included due to orthology with S. cerevisiae gene, added by getModelFromHomology

58. ribonucleotide reductase (y000976), EC 1.17.4.1
   CDP + TRX1 => dCDP + H2O + TRX1 disulphide  (cytoplasm)
   Genes: YALI0B03630g or YALI0D03333g or YALI0F31735g
   KEGG R02024

59. CTP synthase (NH3) (y000307), EC 6.3.4.2
   ammonium + ATP + UTP => ADP + CTP + 2 H+ + phosphate  (cytoplasm)
   Genes: YALI0B05368g
   Note: Reaction included due to orthology and bidirectional BLAST with S. cerevisiae gene, added by getModelFromHomology

60. nucleoside triphosphatase (y000805), EC 3.6.1.5
   H2O + UTP => H+ + phosphate + UDP  (cytoplasm)
   Genes: YALI0C19712g
   Evidence: PMID 10409709
   KEGG R00159
   Note: Reaction included due to orthology and bidirectional BLAST with S. cerevisiae gene, added by getModelFromHomology

61. UTP:cytidine 5'-phosphotransferase (y200023), EC 2.7.1.48
   cytidine + UTP <=> CMP + H+ + UDP  (cytoplasm)
   Genes: YALI0E31009g
   Note: Reaction curated by previous model reconstruction (iNL895, iYL619_PCP, etc.)

62. Uridine triphosphate pyrophosphohydrolase (y300069), EC 3.6.1.19
   H2O + UTP => diphosphate + H+ + UMP  (cytoplasm)
   Genes: YALI0B22924g
   Note: Reaction included from KEGG

63. orotidine-5'-phosphate decarboxylase (y000821), EC 4.1.1.23
   H+ + orotidine 5'-(dihydrogen phosphate) => CO2 + UMP  (cytoplasm)
   Genes: YALI0E26741g
   KEGG R00965
   Note: Identified by MENECO to produce biomass components

64. purine-nucleoside phosphorylase (y000943), EC 2.4.2.1, 2.4.2.28, 3.2.2.3
   nicotinamide ribose + phosphate => alpha-D-ribose 1-phosphate + H+ + nicotinamide  (cytoplasm)
   Genes: YALI0F03597g and YALI0B13420g and YALI0F30129g
   Evidence: PMID 17482543
   Note: Reaction included due to orthology and bidirectional BLAST with S. cerevisiae gene, added by getModelFromHomology

65. guanosine phosphorylase (y000949), EC 2.4.2.1
   guanosine + phosphate <=> alpha-D-ribose 1-phosphate + guanine  (cytoplasm)
   Genes: YALI0F30129g
   Evidence: PMID 23670538
   Note: Reaction included due to orthology and bidirectional BLAST with S. cerevisiae gene, added by getModelFromHomology

66. inosine phosphorylase (y000951), EC 2.4.2.1
   inosine + phosphate <=> alpha-D-ribose 1-phosphate + hypoxanthine  (cytoplasm)
   Genes: YALI0F30129g
   Evidence: PMID 23670538
   Note: Reaction included due to orthology and bidirectional BLAST with S. cerevisiae gene, added by getModelFromHomology

67. guanosine phosphorylase (y000950), EC 2.4.2.1
   guanosine + phosphate <=> alpha-D-ribose 1-phosphate + guanine  (mitochondrion)
   Genes: YALI0F30129g
   Evidence: PMID 23670538
   Note: Reaction included due to orthology and bidirectional BLAST with S. cerevisiae gene, added by getModelFromHomology

68. ribonucleotide reductase (y000974), EC 1.17.4.1
   ADP + TRX1 => dADP + H2O + TRX1 disulphide  (cytoplasm)
   Genes: YALI0B03630g or YALI0D03333g or YALI0F31735g
   KEGG R02017

69. ribonucleotide reductase (y000975), EC 1.17.4.1
   ADP + TRX1 => dADP + H2O + TRX1 disulphide  (nucleus)
   Genes: YALI0B03630g or YALI0D03333g or YALI0F31735g
   KEGG R02017

70. ribonucleotide reductase (y000977), EC 1.17.4.1
   CDP + TRX1 => dCDP + H2O + TRX1 disulphide  (nucleus)
   Genes: YALI0B03630g or YALI0D03333g or YALI0F31735g
   KEGG R02024

71. ribonucleotide reductase (y000978), EC 1.17.4.1
   GDP + TRX1 => dGDP + H2O + TRX1 disulphide  (cytoplasm)
   Genes: YALI0B03630g or YALI0D03333g or YALI0F31735g
   KEGG R02019

72. ribonucleotide reductase (y000979), EC 1.17.4.1
   GDP + TRX1 => dGDP + H2O + TRX1 disulphide  (nucleus)
   Genes: YALI0B03630g or YALI0D03333g or YALI0F31735g
   KEGG R02019

73. UMP kinase (y001073), EC 2.7.4.14
   ATP + UMP => ADP + UDP  (nucleus)
   Genes: YALI0F09339g
   KEGG R00158
   Note: Reaction included due to orthology and bidirectional BLAST with S. cerevisiae gene, added by getModelFromHomology

74. uridylate kinase (dUMP) (y001080), EC 2.7.4.14
   ATP + dUMP => ADP + dUDP  (nucleus)
   Genes: YALI0F09339g
   KEGG R02098
   Note: Reaction included due to orthology and bidirectional BLAST with S. cerevisiae gene, added by getModelFromHomology

75. ribonucleotide reductase (y200020), EC 1.17.4.1
   UDP + TRX1 => dUDP + H2O + TRX1-disulphide  (cytoplasm)
   Genes: YALI0F31735g or (YALI0B03630g and YALI0F01496g)
   Note: Reaction curated by previous model reconstruction (iNL895, iYL619_PCP, etc.)

76. ribonucleotide reductase (y200021), EC 1.17.4.1
   UDP [nucleus] + TRX1 [nucleus] => dUDP [nucleus] + H2O [cytoplasm] + TRX1-disulphide [nucleus]
   Genes: YALI0F31735g or (YALI0B03630g and YALI0F01496g)
   Note: Reaction curated by previous model reconstruction (iNL895, iYL619_PCP, etc.)

77. ATP:cytidine 5'-phosphotransferase (y200022), EC 2.7.1.48
   ATP + cytidine <=> ADP + CMP + H+  (cytoplasm)
   Genes: YALI0E31009g
   Note: Reaction curated by previous model reconstruction (iNL895, iYL619_PCP, etc.)